One subsystem of EMBL GEMs Enterorhabdus caecimuris B7, a genome-scale metabolic model of Enterorhabdus caecimuris B7: 16 reactions and 21 genes.
The model file names no subsystems; reactions are grouped by the subsystem or pathway that their identifiers have in BiGG, VMH, KEGG or MetaCyc, so a group may be only a fragment of its pathway.

- D-Erythrose 4-phosphate + H2O + Phosphoenolpyruvate => 2-Dehydro-3-deoxy-D-arabino-heptonate 7-phosphate + Phosphate in the cytosol. 3-deoxy-D-arabino-heptulosonate 7-phosphate synthetase (EC 2.5.1.54), encoded by aroF.
- 2-Dehydro-3-deoxy-D-arabino-heptonate 7-phosphate => 3-Dehydroquinate + Phosphate in the cytosol. 3-dehydroquinate synthase (EC 4.2.3.4), encoded by aroB.
- 3-Dehydroquinate => 3-Dehydroshikimate + H2O in the cytosol. 3-dehydroquinate dehydratase, irreversible (EC 4.2.1.10), encoded by aroQ.
- 3-Dehydroshikimate + H+ + NADPH <=> NADP+ + Shikimate in the cytosol. Shikimate dehydrogenase (EC 1.1.1.282), encoded by WP_084811562.1.
- ATP + Shikimate => ADP + H+ + Shikimate 5-phosphate in the cytosol. Shikimate kinase (EC 2.7.1.71), encoded by C811_RS13680 or WP_051127461.1.
- Phosphoenolpyruvate + Shikimate 5-phosphate <=> 5-O-(1-Carboxyvinyl)-3-phosphoshikimate + Phosphate in the cytosol. 3-phosphoshikimate 1-carboxyvinyltransferase (EC 2.5.1.19), encoded by aroA.
- 5-O-(1-Carboxyvinyl)-3-phosphoshikimate => Chorismate + Phosphate in the cytosol. Chorismate synthase (EC 4.2.3.5), encoded by aroC.
- Chorismate => Prephenate in the cytosol. Chorismate mutase (EC 5.4.99.5), encoded by aroF or WP_031324926.1.
- NAD+ + Prephenate => 3-(4-Hydroxyphenyl)pyruvate + CO2 + NADH in the cytosol. Prephenate dehydrogenase (EC 1.3.1.12), encoded by C811_RS05660 or aroA.
- 3-(4-Hydroxyphenyl)pyruvate + CoA + Ferredoxin (oxidized form 4:2) <=> CO2 + H+ + 4 Hydroxyphenylacetyl CoA C29H42N7O18P3S + Ferredoxin (reduced form 4:2) in the cytosol. Indolepyruvate ferredoxin oxidoreductase (hydroxyphenylpyvurate), encoded by (C811_RS06765 and C811_RS06770) or (C811_RS07365 and C811_RS07370 and C811_RS07375 and C811_RS07380).
- CoA + Phenylpyruvate + Ferredoxin (oxidized form 4:2) <=> CO2 + H+ + Phenylacetyl-CoA + Ferredoxin (reduced form 4:2) in the cytosol. Indolepyruvate ferredoxin oxidoreductase (phenylpyvurate), encoded by (C811_RS06765 and C811_RS06770) or (C811_RS07365 and C811_RS07370 and C811_RS07375 and C811_RS07380).
- CoA + Indolepyruvate + Ferredoxin (oxidized form 4:2) <=> CO2 + H+ + Ferredoxin (reduced form 4:2) + S-2-(indol-3-yl)acetyl-CoA in the cytosol. Indolepyruvate ferredoxin oxidoreductase, encoded by (C811_RS06765 and C811_RS06770) or (C811_RS07365 and C811_RS07370 and C811_RS07375 and C811_RS07380).
- 2-Oxoglutarate + L-Tyrosine <=> 3-(4-Hydroxyphenyl)pyruvate + L-Glutamate in the cytosol. Tyrosine transaminase (EC 2.6.1.1, 2.6.1.5, 2.6.1.57), encoded by C811_RS06665 or C811_RS14945 or hisH or WP_031325397.1.
- 2-Oxoglutarate + L-Phenylalanine <=> L-Glutamate + Phenylpyruvate in the cytosol. Phenylalanine transaminase (EC 2.6.1.9), encoded by C811_RS06665 or C811_RS11560 or C811_RS14945 or hisH or WP_031325397.1.
- H+ + Prephenate => CO2 + H2O + Phenylpyruvate in the cytosol. Prephenate dehydratase (EC 4.2.1.91), encoded by WP_031324926.1.
- NAD+ + Quinate <=> 3-Dehydroquinate + 2 H+ + NADH in the cytosol. Quinate dehydrogenase (EC 1.1.1.282), encoded by WP_084811562.1.

Subsystem: Tyrosine, Tryptophan, and Phenylalanine Metabolism